Glycerol and Glycerol-3-phosphate Uptake and Utilization in an organism or community that the file does not name
Subsystem of AAA278O22Balanced (celawson87/reverseEcology), a genome-scale metabolic model of an organism or community that the file does not name. It holds 3 reactions and 1 gene.

1. sn-Glycero-3-phosphoethanolamine glycerophosphohydrolase, EC 3.1.4.2, 3.1.4.46
   H2O + Glycerophosphoethanolamine => Glycerol-3-phosphate + Aminoethanol  (cytoplasm)
   Genes: kb|g.236177.CDS.196

2. Glycerophosphodiester phosphodiesterase (Glycerophosphoglycerol), EC 3.1.4.46
   H2O + Glycerophosphoglycerol => Glycerol-3-phosphate + Glycerol  (cytoplasm)
   Genes: kb|g.236177.CDS.196

3. sn-Glycero-3-phosphocholine glycerophosphohydrolase, EC 3.1.4.2, 3.1.4.46
   H2O + Glycerophosphocholine => Glycerol-3-phosphate + Choline  (cytoplasm)
   Genes: kb|g.236177.CDS.196